Glycolysis / Gluconeogenesis in Sinorhizobium meliloti Rm41
Subsystem of Path2Models BMID000000142672, a genome-scale metabolic model of Sinorhizobium meliloti Rm41. It holds 42 reactions and 63 genes.
The model assigns no subsystems; reactions are grouped by the KEGG pathway of their KEGG reaction, so a group may be only a fragment of its pathway. Arrows are two-way because the pipeline did not curate directions.

1. D-fructose-1,6-bisphosphate D-glyceraldehyde-3-phosphate-lyase (glycerone-phosphate-forming) (MNXR2184_i), EC 4.1.2.13
   D-fructofuranose 1,6-bisphosphate(4-) ⇌ D-glyceraldehyde 3-phosphate + glycerone phosphate  (intracellular)
   Genes: BN406_02625 or BN406_05800 or BN406_06464 or BN406_06665

2. D-glyceraldehyde-3-phosphate:NAD+ oxidoreductase (phosphorylating) (MNXR2549_i), EC 1.2.1.12, 1.2.1.13, 1.2.1.59
   H(+) + NADH(2-) + 3-phosphonato-D-glyceroyl phosphate(4-) ⇌ D-glyceraldehyde 3-phosphate + NAD(+) + phosphate  (intracellular)
   Genes: BN406_02621

3. D-glyceraldehyde-3-phosphate aldose-ketose-isomerase (MNXR5115_i), EC 5.3.1.1
   glycerone phosphate ⇌ D-glyceraldehyde 3-phosphate  (intracellular)
   Genes: BN406_01170 or BN406_02050 or BN406_06677

4. D-glyceraldehyde-3-phosphate:NADP+ oxidoreductase (phosphorylating) (MNXR2550_i), EC 1.2.1.13, 1.2.1.59
   H(+) + 3-phosphonato-D-glyceroyl phosphate(4-) + NADPH ⇌ NADP(+) + D-glyceraldehyde 3-phosphate + phosphate  (intracellular)
   Genes: BN406_02621

5. Acetaldehyde:NADP+ oxidoreductase (MNXR658_i), EC 1.2.1.3, 1.2.1.4, 1.2.1.5
   H2O + NADP(+) + acetaldehyde ⇌ 2 H(+) + acetate + NADPH  (intracellular)
   Genes: BN406_03086 or BN406_03966 or BN406_04757

6. Acetaldehyde:NAD+ oxidoreductase (MNXR657_i), EC 1.17.1.4, 1.2.1.18, 1.2.1.19, 1.2.1.21, 1.2.1.22, 1.2.1.24, 1.2.1.28, 1.2.1.3, 1.2.1.31, 1.2.1.32, 1.2.1.36, 1.2.1.39, 1.2.1.41, 1.2.1.46, 1.2.1.47, 1.2.1.48, 1.2.1.5, 1.2.1.69, 1.2.1.8, 1.5.1.12
   H2O + acetaldehyde + NAD(+) ⇌ 2 H(+) + NADH(2-) + acetate  (intracellular)
   Genes: BN406_03086 or BN406_03966 or BN406_04757

7. Acetate:CoA ligase (AMP-forming) (MNXR453_i), EC 6.2.1.1
   diphosphate(3-) + AMP + acetyl-CoA(4-) ⇌ CoA + acetate + ATP  (intracellular)
   Genes: BN406_02489 or BN406_03122

8. Acetate:CoA ligase (ADP-forming) (MNXR9724_i), EC 6.2.1.13
   CoA + acetate + ATP ⇌ acetyl-CoA(4-) + ADP + phosphate  (intracellular)
   Genes: BN406_02489 or BN406_03122

9. acetyl-CoA:enzyme N6-(dihydrolipoyl)lysine S-acetyltransferase (MNXR15075_i), EC 2.3.1.12
   dihydrolipoylprotein + acetyl-CoA(4-) ⇌ CoA + [Dihydrolipoyllysine-residue acetyltransferase] S-acetyldihydrolipoyllysine  (intracellular)
   Genes: BN406_01180 or BN406_06766 or BN406_01178 or BN406_01179 or BN406_01183 or BN406_02792 or BN406_02904 or BN406_06651 or BN406_06652 or BN406_06654 or BN406_06764 or BN406_06765 or BN406_06773

10. R03270 (MNXR59470_i), EC 1.2.4.1
   H(+) + [Dihydrolipoyllysine-residue acetyltransferase] S-acetyldihydrolipoyllysine + Thiamine diphosphate ⇌ 2-Hydroxyethyl-ThPP + Enzyme N6-(lipoyl)lysine  (intracellular)
   Genes: BN406_01178 or BN406_01179 or BN406_06651 or BN406_06652 or BN406_06764 or BN406_06765 or BN406_06773 or BN406_01180 or BN406_01183 or BN406_02792 or BN406_02904 or BN406_06654 or BN406_06766

11. pyruvate:thiamin diphosphate acetaldehydetransferase (decarboxylating) (MNXR59103_i), EC 1.2.4.1, 2.2.1.6, 4.1.1.1
   H(+) + H(+) + pyruvate + Thiamine diphosphate ⇌ CO(2) + 2-Hydroxyethyl-ThPP  (intracellular)
   Genes: BN406_01178 or BN406_01179 or BN406_06651 or BN406_06652 or BN406_06764 or BN406_06765 or BN406_06773 or BN406_00202 or BN406_01935 or BN406_01936 or BN406_02029 or BN406_03706 or BN406_03874 or BN406_04001 or BN406_01180 or BN406_01183 or BN406_02792 or BN406_02904 or BN406_06654 or BN406_06766

12. ATP:oxaloacetate carboxy-lyase (transphosphorylating;phosphoenolpyruvate-forming) (MNXR4383_i), EC 4.1.1.49
   CO(2) + ADP + phosphoenolpyruvate ⇌ ATP + oxaloacetate  (intracellular)
   Genes: BN406_03179

13. GTP:oxaloacetate carboxy-lyase (adding GTP;phosphoenolpyruvate-forming) (MNXR55831_i), EC 4.1.1.32
   H(+) + oxaloacetate + GTP ⇌ CO(2) + GDP(2-) + phosphoenolpyruvate  (intracellular)
   Genes: BN406_03179

14. pyruvate:ferredoxin 2-oxidoreductase (CoA-acetylating) (MNXR56605_i), EC 1.2.7.-, 1.2.7.1
   H(+) + CO(2) + reduced ferredoxin + acetyl-CoA(4-) ⇌ CoA + oxidized ferredoxin + pyruvate  (intracellular)
   Genes: BN406_01178 or BN406_01179 or BN406_01180 or BN406_01183 or BN406_02792 or BN406_02904 or BN406_06651 or BN406_06652 or BN406_06654 or BN406_06764 or BN406_06765 or BN406_06766 or BN406_06773

15. ATP:pyruvate 2-O-phosphotransferase (MNXR4545_i), EC 2.7.1.40
   pyruvate + ATP ⇌ H(+) + ADP + phosphoenolpyruvate  (intracellular)
   Genes: BN406_02647 or BN406_00899

16. 2-phospho-D-glycerate hydro-lyase (phosphoenolpyruvate-forming) (MNXR1898_i), EC 4.2.1.11
   H2O + phosphoenolpyruvate ⇌ 2-phospho-D-glycerate  (intracellular)
   Genes: BN406_01175

17. 2-Phospho-D-glycerate 2,3-phosphomutase (MNXR4195_i), EC 5.4.2.1, 5.4.2.4
   3-phospho-D-glycerate ⇌ 2-phospho-D-glycerate  (intracellular)
   Genes: BN406_00554 or BN406_03295 or BN406_03911 or BN406_04100

18. ITP:oxaloacetate carboxy-lyase (adding ITP; phosphoenolpyruvate-forming) (MNXR57656_i), EC 4.1.1.32, 4.1.1.49
   H(+) + CO(2) + phosphoenolpyruvate + IDP ⇌ ITP(3-) + oxaloacetate  (intracellular)
   Genes: BN406_03179

19. (S)-Lactate:NAD+ oxidoreductase (MNXR3215_i), EC 1.1.1.27
   H(+) + NADH(2-) + pyruvate ⇌ (S)-lactate + NAD(+)  (intracellular)
   Genes: BN406_00100 or BN406_02117 or BN406_05529

20. ethanol:NAD+ oxidoreductase (MNXR648_i), EC 1.1.1.1, 1.1.1.6, 1.1.1.71, 1.1.1.78
   H(+) + NADH(2-) + acetaldehyde ⇌ ethanol + NAD(+)  (intracellular)
   Genes: BN406_01125 or BN406_04098 or BN406_06487

21. Ethanol:NADP+ oxidoreductase (MNXR649_i), EC 1.1.1.1, 1.1.1.184, 1.1.1.191, 1.1.1.2, 1.1.1.21, 1.1.1.215, 1.1.1.263, 1.1.1.265, 1.1.1.283, 1.1.1.71, 1.1.1.72, 1.1.1.79, 1.1.1.91
   H(+) + NADPH + acetaldehyde ⇌ ethanol + NADP(+)  (intracellular)
   Genes: BN406_01125 or BN406_04098 or BN406_06487

22. ethanol:cytochrome c oxidoreductase (MNXR59803_i), EC 1.1.2.8
   2 H(+) + 2 ferrocytochrome c + acetaldehyde ⇌ 2 ferricytochrome c + ethanol  (intracellular)
   Genes: BN406_01125 or BN406_04098 or BN406_06487

23. ethanol:cytochrome c oxidoreductase (MNXR61040_i), EC 1.1.2.7
   2 H(+) + 2 a reduced cytochrome cL + acetaldehyde ⇌ ethanol + 2 Cytochrome cL  (intracellular)
   Genes: BN406_01125 or BN406_04098 or BN406_06487

24. enzyme N6-(dihydrolipoyl)lysine:NAD+ oxidoreductase (MNXR60456_i), EC 1.8.1.4
   H(+) + NADH(2-) + Enzyme N6-(lipoyl)lysine ⇌ dihydrolipoylprotein + NAD(+)  (intracellular)
   Genes: BN406_01183 or BN406_02792 or BN406_02904 or BN406_06654 or BN406_02908 or BN406_02909 or BN406_05114 or BN406_02789 or BN406_02790 or BN406_02791 or BN406_05113 or BN406_01178 or BN406_01179 or BN406_01180 or BN406_06651 or BN406_06652 or BN406_06764 or BN406_06765 or BN406_06766 or BN406_06773

25. D-Fructose-1,6-bisphosphate 1-phosphohydrolase (MNXR39683_i), EC 3.1.3.11
   H2O + D-fructofuranose 1,6-bisphosphate(4-) ⇌ beta-D-fructofuranose 6-phosphate(2-) + phosphate  (intracellular)
   Genes: BN406_06461

26. alpha-D-Glucose 6-phosphate ketol-isomerase (MNXR35757_i), EC 5.3.1.9
   beta-D-fructofuranose 6-phosphate(2-) ⇌ alpha-D-glucose 6-phosphate(2-)  (intracellular)
   Genes: BN406_00131 or BN406_02402 or BN406_05522

27. alpha-D-Glucose 1-phosphate 1,6-phosphomutase (MNXR34277_i), EC 5.4.2.10, 5.4.2.2, 5.4.2.5, 5.4.2.6, 5.4.2.8
   alpha-D-glucose 6-phosphate(2-) ⇌ alpha-D-glucose 1-phosphate(2-)  (intracellular)
   Genes: BN406_02703

28. alpha-D-Glucose 6-phosphate ketol-isomerase (MNXR6501_i), EC 5.1.3.15, 5.3.1.9
   alpha-D-glucose 6-phosphate(2-) ⇌ beta-D-glucose 6-phosphate(2-)  (intracellular)
   Genes: BN406_00131 or BN406_02402 or BN406_05522

29. D-glucose-6-phosphate aldose-ketose-isomerase (MNXR31472_i), EC 5.3.1.9
   beta-D-fructofuranose 6-phosphate(2-) ⇌ beta-D-glucose 6-phosphate(2-)  (intracellular)
   Genes: BN406_00131 or BN406_02402 or BN406_05522

30. ATP:beta-D-glucose 6-phosphotransferase (MNXR5673_i), EC 2.7.1.1, 2.7.1.2
   H(+) + beta-D-glucose 6-phosphate(2-) + ADP ⇌ beta-D-glucose + ATP  (intracellular)
   Genes: BN406_03292

31. D-glucose 1-epimerase (MNXR6549_i), EC 5.1.3.3
   beta-D-glucose ⇌ alpha-D-glucose  (intracellular)
   Genes: BN406_02981

32. ATP:alpha-D-glucose 6-phosphotransferase (MNXR14890_i), EC 2.7.1.1, 2.7.1.2
   H(+) + alpha-D-glucose 6-phosphate(2-) + ADP ⇌ ATP + alpha-D-glucose  (intracellular)
   Genes: BN406_03292

33. alpha-D-Glucose 6-phosphate phosphohydrolase (MNXR14892_i), EC 3.1.3.9
   H2O + alpha-D-glucose 6-phosphate(2-) ⇌ phosphate + alpha-D-glucose  (intracellular)
   Genes: BN406_03292

34. Polyphosphate:D-glucose 6-phosphotransferase (MNXR14977_i), EC 2.7.1.63
   an oligophosphate + alpha-D-glucose ⇌ an oligophosphate + alpha-D-glucose 6-phosphate(2-)  (intracellular)
   Genes: BN406_03292

35. Polyphosphate:D-glucose 6-phosphotransferase (MNXR14975_i), EC 2.7.1.63
   beta-D-glucose + an oligophosphate ⇌ an oligophosphate + beta-D-glucose 6-phosphate(2-)  (intracellular)
   Genes: BN406_03292

36. Arbutin 6-phosphate glucohydrolase (MNXR15930_i), EC 3.2.1.86
   H2O + arbutin 6-phosphate ⇌ hydroquinone + beta-D-glucose 6-phosphate(2-)  (intracellular)
   Genes: BN406_05402

37. Salicin 6-phosphate glucohydrolase (MNXR54928_i), EC 3.2.1.86
   H2O + salicin-6-phosphate ⇌ salicyl alcohol + beta-D-glucose 6-phosphate(2-)  (intracellular)
   Genes: BN406_05402

38. ADP:D-glucose 6-phosphotransferase (MNXR18585_i), EC 2.7.1.147
   H(+) + AMP + beta-D-glucose 6-phosphate(2-) ⇌ beta-D-glucose + ADP  (intracellular)
   Genes: BN406_03292

39. ADP:D-glucose 6-phosphotransferase (MNXR18584_i), EC 2.7.1.147
   H(+) + AMP + alpha-D-glucose 6-phosphate(2-) ⇌ ADP + alpha-D-glucose  (intracellular)
   Genes: BN406_03292

40. ATP:D-fructose-6-phosphate 1-phosphotransferase (MNXR39694_i), EC 2.7.1.11
   H(+) + D-fructofuranose 1,6-bisphosphate(4-) + ADP ⇌ ATP + beta-D-fructofuranose 6-phosphate(2-)  (intracellular)
   Genes: BN406_06461

41. ADP:D-fructose-6-phosphate 1-phosphotransferase (MNXR39702_i), EC 2.7.1.146
   H(+) + AMP + D-fructofuranose 1,6-bisphosphate(4-) ⇌ ADP + beta-D-fructofuranose 6-phosphate(2-)  (intracellular)
   Genes: BN406_06461

42. ATP:3-phospho-D-glycerate 1-phosphotransferase (MNXR4189_i), EC 2.7.2.3
   3-phosphonato-D-glyceroyl phosphate(4-) + ADP ⇌ 3-phospho-D-glycerate + ATP  (intracellular)
   Genes: BN406_02623

Genes: BN406_02625, BN406_05800, BN406_06464, BN406_06665, BN406_03086, BN406_03966, BN406_04757, BN406_01125, BN406_04098, BN406_06487, BN406_01178, BN406_01179, BN406_06651, BN406_06652, BN406_06764, BN406_06765, BN406_06773, BN406_00202, BN406_01935, BN406_01936, BN406_02029, BN406_03706, BN406_03874, BN406_04001, BN406_01180, BN406_01183, BN406_02792, BN406_02904, BN406_06654, BN406_06766, BN406_02647, BN406_00899, BN406_01175, BN406_00554, BN406_03295, BN406_03911, BN406_04100, BN406_02621, BN406_01170, BN406_02050, BN406_06677, BN406_06461, BN406_00131, BN406_02402, BN406_05522, BN406_02703, BN406_03292, BN406_02981, BN406_02908, BN406_02909, BN406_05114, BN406_02789, BN406_02790, BN406_02791, BN406_05113, BN406_02623, BN406_05402, BN406_03179, BN406_02489, BN406_03122, BN406_00100, BN406_02117, BN406_05529